autoinducer AI-2 biosynthesis I in an organism or community that the file does not name
Subsystem of output (mishakula-group/BioEMMA_article), a genome-scale metabolic model of an organism or community that the file does not name. It holds 6 reactions and 2 genes.

1. S-Adenosyl-L-homocysteine homocysteinylribohydrolase, EC 3.2.2.9
   H2O + S-Adenosyl-homocysteine <-> Adenine + S-Ribosylhomocysteine  (cytosol)
   Genes: GJPNBCKF_01654

2. Methylthioadenosine methylthioribohydrolase, EC 3.2.2.9, 3.2.2.16
   H2O + 5-Methylthioadenosine <-> Adenine + 5-Methylthio-D-ribose  (cytosol)
   Genes: GJPNBCKF_01654

3. 5'-deoxyadenosine nuclosidase, EC 3.2.2.9
   H2O + 5'-Deoxyadenosine <-> Adenine + 5'-deoxyribose  (cytosol)
   Genes: GJPNBCKF_01654

4. 5'-deoxyadenosine nuclosidase, EC 3.2.2.9
   H2O + 5'-Deoxyadenosine <-> Adenine + 5-Deoxy-D-ribose  (cytosol)
   Genes: GJPNBCKF_01654

5. S-(5-deoxy-D-ribos-5-yl)-L-homocysteine homocysteine-lyase, EC 4.4.1.21, 3.13.1.2
   H2O + S-Ribosylhomocysteine <-> Homocysteine + D-Ribose  (cytosol)
   Genes: GJPNBCKF_00741

6. S-ribosylhomocysteine lyase, EC 4.4.1.21, 3.13.1.2
   S-Ribosylhomocysteine <-> Homocysteine + 4-5-dihydroxy-2-3-pentanedione  (cytosol)
   Genes: GJPNBCKF_00741